A KEGG organism pathway
Organism: Parageobacillus sp. KH3-4 (Prokaryotes > Bacteria > Bacilli > Parageobacillus) (part 1 of 3)
Derived from the reference map by orthology, which does not show that the pathway is active here.

Reaction sequence 1
Step 1: Pyruvate <=> (S)-2-Acetolactate. (S)-2-Acetolactate + CO2 <=> 2 Pyruvate (R00226, EC 2.2.1.6). Catalysed by acetolactate synthase I/II/III large subunit: ilvB (PspKH34_08230), PspKH34_13960, PspKH34_34470; acetolactate synthase I/III small subunit: ilvH (PspKH34_08240).
Step 2: (S)-2-Acetolactate <=> 3-Hydroxy-3-methyl-2-oxobutanoic acid (R05071, EC 1.1.1.86). Catalysed by ketol-acid reductoisomerase: ilvC (PspKH34_08250).
Step 3: 3-Hydroxy-3-methyl-2-oxobutanoic acid <=> (R)-2,3-Dihydroxy-3-methylbutanoate. (R)-2,3-Dihydroxy-3-methylbutanoate + NADP+ <=> 3-Hydroxy-3-methyl-2-oxobutanoic acid + NADPH + H+ (R04440, EC 1.1.1.86). Catalysed by ketol-acid reductoisomerase: ilvC.
* Alternative to steps 2-3: (S)-2-Acetolactate => (R)-2,3-Dihydroxy-3-methylbutanoate. (R)-2,3-Dihydroxy-3-methylbutanoate + NADP+ <=> (S)-2-Acetolactate + NADPH + H+ (R04439, EC 1.1.1.86). Catalysed by ketol-acid reductoisomerase: ilvC.
Step 4: (R)-2,3-Dihydroxy-3-methylbutanoate <=> 3-Methyl-2-oxobutanoic acid. (R)-2,3-Dihydroxy-3-methylbutanoate <=> 3-Methyl-2-oxobutanoic acid + H2O (R04441, EC 4.2.1.9). Catalysed by dihydroxy-acid dehydratase: ilvD (PspKH34_14140), ilvD2 (PspKH34_22210).
Step 5: 3-Methyl-2-oxobutanoic acid <=> L-Valine. L-Valine + 2-Oxoglutarate <=> 3-Methyl-2-oxobutanoic acid + L-Glutamate (R01214, EC 2.6.1.42). Catalysed by branched-chain amino acid aminotransferase: PspKH34_08210.
Step 6: New starting compound: 2-Oxobutanoate <=> (S)-2-Aceto-2-hydroxybutanoate. Pyruvate + 2-Oxobutanoate <=> (S)-2-Aceto-2-hydroxybutanoate + CO2 (R08648, EC 2.2.1.6). Catalysed by acetolactate synthase I/II/III large subunit: ilvB, PspKH34_13960, PspKH34_34470; acetolactate synthase I/III small subunit: ilvH.
Step 7: (S)-2-Aceto-2-hydroxybutanoate <=> (R)-3-Hydroxy-3-methyl-2-oxopentanoate (R05069, EC 1.1.1.86). Catalysed by ketol-acid reductoisomerase: ilvC.
Step 8: (R)-3-Hydroxy-3-methyl-2-oxopentanoate <=> (R)-2,3-Dihydroxy-3-methylpentanoate. (R)-2,3-Dihydroxy-3-methylpentanoate + NADP+ <=> (R)-3-Hydroxy-3-methyl-2-oxopentanoate + NADPH + H+ (R05068, EC 1.1.1.86). Catalysed by ketol-acid reductoisomerase: ilvC.
Step 9: (R)-2,3-Dihydroxy-3-methylpentanoate <=> (S)-3-Methyl-2-oxopentanoic acid. (R)-2,3-Dihydroxy-3-methylpentanoate <=> (S)-3-Methyl-2-oxopentanoic acid + H2O (R05070, EC 4.2.1.9). Catalysed by dihydroxy-acid dehydratase: ilvD, ilvD2.
Step 10: (S)-3-Methyl-2-oxopentanoic acid <=> L-Isoleucine. L-Isoleucine + 2-Oxoglutarate <=> (S)-3-Methyl-2-oxopentanoic acid + L-Glutamate (R02199, EC 2.6.1.42). Catalysed by branched-chain amino acid aminotransferase: PspKH34_08210.

Reaction sequence 2
Step 1: 5-Phospho-alpha-D-ribose 1-diphosphate <=> 1-(5-Phospho-D-ribosyl)-ATP. 1-(5-Phospho-D-ribosyl)-ATP + Diphosphate <=> ATP + 5-Phospho-alpha-D-ribose 1-diphosphate (R01071, EC 2.4.2.17). Catalysed by ATP phosphoribosyltransferase: hisG (PspKH34_03890); ATP phosphoribosyltransferase regulatory subunit: hisZ (PspKH34_03880).
Step 2: 1-(5-Phospho-D-ribosyl)-ATP <=> Phosphoribosyl-AMP. 1-(5-Phospho-D-ribosyl)-ATP + H2O <=> Phosphoribosyl-AMP + Diphosphate (R04035, EC 3.6.1.31). Catalysed by phosphoribosyl-AMP cyclohydrolase / phosphoribosyl-ATP pyrophosphohydrolase: hisI (PspKH34_03950).
Step 3: Phosphoribosyl-AMP <=> 5-(5-Phospho-D-ribosylaminoformimino)-1-(5-phosphoribosyl)-imidazole-4-carboxamide. Phosphoribosyl-AMP + H2O <=> 5-(5-Phospho-D-ribosylaminoformimino)-1-(5-phosphoribosyl)-imidazole-4-carboxamide (R04037, EC 3.5.4.19). Catalysed by phosphoribosyl-AMP cyclohydrolase / phosphoribosyl-ATP pyrophosphohydrolase: hisI.
Step 4: 5-(5-Phospho-D-ribosylaminoformimino)-1-(5-phosphoribosyl)-imidazole-4-carboxamide <=> N-(5'-Phospho-D-1'-ribulosylformimino)-5-amino-1-(5''-phospho-D-ribosyl)-4-imidazolecarboxamide (R04640, EC 5.3.1.16). Catalysed by phosphoribosylformimino-5-aminoimidazole carboxamide ribotide isomerase: hisA (PspKH34_03930).
Step 5: N-(5'-Phospho-D-1'-ribulosylformimino)-5-amino-1-(5''-phospho-D-ribosyl)-4-imidazolecarboxamide <=> D-erythro-1-(Imidazol-4-yl)glycerol 3-phosphate. N-(5'-Phospho-D-1'-ribulosylformimino)-5-amino-1-(5''-phospho-D-ribosyl)-4-imidazolecarboxamide + L-Glutamine <=> D-erythro-1-(Imidazol-4-yl)glycerol 3-phosphate + 1-(5'-Phosphoribosyl)-5-amino-4-imidazolecarboxamide + L-Glutamate (R04558, EC 4.3.2.10). Catalysed by imidazole glycerol-phosphate synthase subunit HisF: hisF (PspKH34_03940); imidazole glycerol-phosphate synthase subunit HisH: hisH (PspKH34_03920).
Step 6: D-erythro-1-(Imidazol-4-yl)glycerol 3-phosphate <=> 3-(Imidazol-4-yl)-2-oxopropyl phosphate. D-erythro-1-(Imidazol-4-yl)glycerol 3-phosphate <=> 3-(Imidazol-4-yl)-2-oxopropyl phosphate + H2O (R03457, EC 4.2.1.19). Catalysed by imidazoleglycerol-phosphate dehydratase: hisB (PspKH34_03910).
Step 7: 3-(Imidazol-4-yl)-2-oxopropyl phosphate <=> L-Histidinol phosphate. L-Histidinol phosphate + 2-Oxoglutarate <=> 3-(Imidazol-4-yl)-2-oxopropyl phosphate + L-Glutamate (R03243, EC 2.6.1.9). Catalysed by histidinol-phosphate aminotransferase: hisC (PspKH34_13130).
Step 8: L-Histidinol phosphate <=> L-Histidinol. L-Histidinol phosphate + H2O <=> L-Histidinol + Orthophosphate (R03013, EC 3.1.3.15). Catalysed by histidinol-phosphatase (PHP family): hisK (PspKH34_07020), PspKH34_12530.
Step 9: L-Histidinol <=> L-Histidinal. L-Histidinol + NAD+ <=> L-Histidinal + NADH + H+ (R03012, EC 1.1.1.23). Catalysed by histidinol dehydrogenase: hisD (PspKH34_03900).
Step 10: L-Histidinal <=> L-Histidine. L-Histidinal + H2O + NAD+ <=> L-Histidine + NADH + H+ (R01163, EC 1.1.1.23). Catalysed by histidinol dehydrogenase: hisD.

Reaction sequence 3
Step 1: GTP <=> 2,5-Diamino-6-(5-phospho-D-ribosylamino)pyrimidin-4(3H)-one. GTP + 4 H2O <=> Formate + 2,5-Diamino-6-(5-phospho-D-ribosylamino)pyrimidin-4(3H)-one + 2 Orthophosphate (R00425, EC 3.5.4.25). Catalysed by 3,4-dihydroxy 2-butanone 4-phosphate synthase / GTP cyclohydrolase II: ribBA (PspKH34_12130).
Step 2: 2,5-Diamino-6-(5-phospho-D-ribosylamino)pyrimidin-4(3H)-one <=> 5-Amino-6-(5'-phosphoribosylamino)uracil. 2,5-Diamino-6-(5-phospho-D-ribosylamino)pyrimidin-4(3H)-one + H2O <=> 5-Amino-6-(5'-phosphoribosylamino)uracil + Ammonia (R03459, EC 3.5.4.26). Catalysed by diaminohydroxyphosphoribosylaminopyrimidine deaminase / 5-amino-6-(5-phosphoribosylamino)uracil reductase: PspKH34_12110.
Step 3: 5-Amino-6-(5'-phosphoribosylamino)uracil <=> 5-Amino-6-(5'-phospho-D-ribitylamino)uracil. 5-Amino-6-(5'-phospho-D-ribitylamino)uracil + NADP+ <=> 5-Amino-6-(5'-phosphoribosylamino)uracil + NADPH + H+ (R03458, EC 1.1.1.193). Catalysed by diaminohydroxyphosphoribosylaminopyrimidine deaminase / 5-amino-6-(5-phosphoribosylamino)uracil reductase: PspKH34_12110.
Step 4: 5-Amino-6-(5'-phospho-D-ribitylamino)uracil <=> 5-Amino-6-(1-D-ribitylamino)uracil. 5-Amino-6-(5'-phospho-D-ribitylamino)uracil + H2O <=> 5-Amino-6-(1-D-ribitylamino)uracil + Orthophosphate (R07280, EC 3.1.3.104). Catalysed by 5-amino-6-(5-phospho-D-ribitylamino)uracil phosphatase: yitU (PspKH34_30010).
Step 5: New starting compound: D-Ribulose 5-phosphate <=> L-3,4-Dihydroxybutan-2-one 4-phosphate. D-Ribulose 5-phosphate <=> L-3,4-Dihydroxybutan-2-one 4-phosphate + Formate (R07281, EC 4.1.99.12). Catalysed by 3,4-dihydroxy 2-butanone 4-phosphate synthase / GTP cyclohydrolase II: ribBA.
Step 6: 5-Amino-6-(1-D-ribitylamino)uracil + L-3,4-Dihydroxybutan-2-one 4-phosphate <=> 6,7-Dimethyl-8-(D-ribityl)lumazine. 5-Amino-6-(1-D-ribitylamino)uracil + L-3,4-Dihydroxybutan-2-one 4-phosphate <=> 6,7-Dimethyl-8-(D-ribityl)lumazine + 2 H2O + Orthophosphate (R04457, EC 2.5.1.78). Catalysed by 6,7-dimethyl-8-ribityllumazine synthase: ribH (PspKH34_12140).
Step 7: 6,7-Dimethyl-8-(D-ribityl)lumazine <=> Riboflavin. 2 6,7-Dimethyl-8-(D-ribityl)lumazine <=> Riboflavin + 5-Amino-6-(1-D-ribitylamino)uracil (R00066, EC 2.5.1.9). Catalysed by riboflavin synthase: ribE (PspKH34_12120).
Step 8: Riboflavin <=> FMN. ATP + Riboflavin <=> ADP + FMN (R00549, EC 2.7.1.26). Catalysed by riboflavin kinase / FMN adenylyltransferase: ribC (PspKH34_04480), PspKH34_15420, PspKH34_25660.
Step 9: FMN <=> FAD. ATP + FMN <=> Diphosphate + FAD (R00161, EC 2.7.7.2). Catalysed by riboflavin kinase / FMN adenylyltransferase: ribC, PspKH34_15420, PspKH34_25660.

Reaction sequence 4
Step 1: Chorismate <=> Isochorismate (R01717, EC 5.4.4.2). Catalysed by isochorismate synthase: dhbC (PspKH34_01730); menaquinone-specific isochorismate synthase: menF (PspKH34_06250).
Step 2: Isochorismate <=> 2-Succinyl-5-enolpyruvyl-6-hydroxy-3-cyclohexene-1-carboxylate. Isochorismate + 2-Oxoglutarate <=> 2-Succinyl-5-enolpyruvyl-6-hydroxy-3-cyclohexene-1-carboxylate + CO2 (R08165, EC 2.2.1.9). Catalysed by 2-succinyl-5-enolpyruvyl-6-hydroxy-3-cyclohexene-1-carboxylate synthase: menD (PspKH34_06260).
Step 3: 2-Succinyl-5-enolpyruvyl-6-hydroxy-3-cyclohexene-1-carboxylate <=> (1R,6R)-6-Hydroxy-2-succinylcyclohexa-2,4-diene-1-carboxylate. 2-Succinyl-5-enolpyruvyl-6-hydroxy-3-cyclohexene-1-carboxylate <=> (1R,6R)-6-Hydroxy-2-succinylcyclohexa-2,4-diene-1-carboxylate + Pyruvate (R08166, EC 4.2.99.20). Catalysed by 2-succinyl-6-hydroxy-2,4-cyclohexadiene-1-carboxylate synthase: menH (PspKH34_06270).
Step 4: (1R,6R)-6-Hydroxy-2-succinylcyclohexa-2,4-diene-1-carboxylate <=> 2-Succinylbenzoate. 2-Succinylbenzoate + H2O <=> (1R,6R)-6-Hydroxy-2-succinylcyclohexa-2,4-diene-1-carboxylate (R04031, EC 4.2.1.113). Catalysed by o-succinylbenzoate synthase: menC (PspKH34_28680).
Step 5: 2-Succinylbenzoate <=> 2-Succinylbenzoyl-CoA. ATP + 2-Succinylbenzoate + CoA <=> AMP + Diphosphate + 2-Succinylbenzoyl-CoA (R04030, EC 6.2.1.26). Catalysed by o-succinylbenzoate---CoA ligase: menE (PspKH34_06290).
Step 6: 2-Succinylbenzoyl-CoA <=> 1,4-Dihydroxy-2-naphthoyl-CoA. 2-Succinylbenzoyl-CoA <=> 1,4-Dihydroxy-2-naphthoyl-CoA + H2O (R07263, EC 4.1.3.36). Catalysed by naphthoate synthase: menB (PspKH34_06280).
Step 7: 1,4-Dihydroxy-2-naphthoyl-CoA <=> 1,4-Dihydroxy-2-naphthoate. 1,4-Dihydroxy-2-naphthoyl-CoA + H2O <=> 1,4-Dihydroxy-2-naphthoate + CoA (R07262, EC 3.1.2.28). Catalysed by 1,4-dihydroxy-2-naphthoyl-CoA hydrolase: PspKH34_16120.
Step 8: 1,4-Dihydroxy-2-naphthoate + all-trans-Polyprenyl diphosphate <=> Demethylmenaquinol. all-trans-Polyprenyl diphosphate + 1,4-Dihydroxy-2-naphthoate <=> Demethylmenaquinol + Diphosphate + CO2 (R10757, EC 2.5.1.74). Catalysed by 1,4-dihydroxy-2-naphthoate polyprenyltransferase: menA (PspKH34_06240).
Step 9: Demethylmenaquinol <=> Menaquinol. Demethylmenaquinol + S-Adenosyl-L-methionine <=> Menaquinol + S-Adenosyl-L-homocysteine (R09736, EC 2.1.1.163). Catalysed by demethylmenaquinone methyltransferase / 2-methoxy-6-polyprenyl-1,4-benzoquinol methylase: menG (PspKH34_13000).

Reaction sequence 5
Step 1: D-Glyceraldehyde 3-phosphate + Pyruvate <=> 1-Deoxy-D-xylulose 5-phosphate. Pyruvate + D-Glyceraldehyde 3-phosphate <=> 1-Deoxy-D-xylulose 5-phosphate + CO2 (R05636, EC 2.2.1.7). Catalysed by 1-deoxy-D-xylulose-5-phosphate synthase: dxs (PspKH34_11400).
Step 2: 1-Deoxy-D-xylulose 5-phosphate <=> 2-C-Methyl-D-erythritol 4-phosphate. 2-C-Methyl-D-erythritol 4-phosphate + NADP+ <=> 1-Deoxy-D-xylulose 5-phosphate + NADPH + H+ (R05688, EC 1.1.1.267). Catalysed by 1-deoxy-D-xylulose-5-phosphate reductoisomerase: dxr2 (PspKH34_25780).
Step 3: 2-C-Methyl-D-erythritol 4-phosphate <=> 4-(Cytidine 5'-diphospho)-2-C-methyl-D-erythritol. 2-C-Methyl-D-erythritol 4-phosphate + CTP <=> 4-(Cytidine 5'-diphospho)-2-C-methyl-D-erythritol + Diphosphate (R05633, EC 2.7.7.60). Catalysed by 2-C-methyl-D-erythritol 4-phosphate cytidylyltransferase: ispD (PspKH34_00840).
Step 4: 4-(Cytidine 5'-diphospho)-2-C-methyl-D-erythritol <=> 2-Phospho-4-(cytidine 5'-diphospho)-2-C-methyl-D-erythritol. 4-(Cytidine 5'-diphospho)-2-C-methyl-D-erythritol + ATP <=> 2-Phospho-4-(cytidine 5'-diphospho)-2-C-methyl-D-erythritol + ADP (R05634, EC 2.7.1.148). Catalysed by 4-diphosphocytidyl-2-C-methyl-D-erythritol kinase: ispE (PspKH34_00420).
Step 5: 2-Phospho-4-(cytidine 5'-diphospho)-2-C-methyl-D-erythritol <=> 2-C-Methyl-D-erythritol 2,4-cyclodiphosphate. 2-Phospho-4-(cytidine 5'-diphospho)-2-C-methyl-D-erythritol <=> 2-C-Methyl-D-erythritol 2,4-cyclodiphosphate + CMP (R05637, EC 4.6.1.12). Catalysed by 2-C-methyl-D-erythritol 2,4-cyclodiphosphate synthase: ispF (PspKH34_00850).
Step 6: 2-C-Methyl-D-erythritol 2,4-cyclodiphosphate <=> 1-Hydroxy-2-methyl-2-butenyl 4-diphosphate. 2-C-Methyl-D-erythritol 2,4-cyclodiphosphate + 2 Reduced ferredoxin <=> 1-Hydroxy-2-methyl-2-butenyl 4-diphosphate + H2O + 2 Oxidized ferredoxin (R08689, EC 1.17.7.1). Catalysed by (E)-4-hydroxy-3-methylbut-2-enyl-diphosphate synthase: ispG (PspKH34_10630). Alternatively: 1-Hydroxy-2-methyl-2-butenyl 4-diphosphate + H2O + Oxidized flavodoxin <=> 2-C-Methyl-D-erythritol 2,4-cyclodiphosphate + Reduced flavodoxin (R10859, EC 1.17.7.3). Catalysed by (E)-4-hydroxy-3-methylbut-2-enyl-diphosphate synthase: ispG.
Step 7: 1-Hydroxy-2-methyl-2-butenyl 4-diphosphate <=> Isopentenyl diphosphate. 1-Hydroxy-2-methyl-2-butenyl 4-diphosphate + 2 Reduced ferredoxin + 2 H+ <=> Isopentenyl diphosphate + 2 Oxidized ferredoxin + H2O (R05884, EC 1.17.7.4). Catalysed by 4-hydroxy-3-methylbut-2-en-1-yl diphosphate reductase: ispH (PspKH34_10500).
Step 8: Isopentenyl diphosphate <=> Dimethylallyl diphosphate (R01123, EC 5.3.3.2). Catalysed by isopentenyl-diphosphate Delta-isomerase: fni (PspKH34_12810).

Reaction sequence 6
Step 1: L-Aspartate <=> 4-Phospho-L-aspartate. ATP + L-Aspartate <=> ADP + 4-Phospho-L-aspartate (R00480, EC 2.7.2.4). Catalysed by aspartate kinase: yclM (PspKH34_02590), lysC (PspKH34_08090), dapG (PspKH34_25570).
Step 2: 4-Phospho-L-aspartate <=> L-Aspartate 4-semialdehyde. L-Aspartate 4-semialdehyde + Orthophosphate + NADP+ <=> 4-Phospho-L-aspartate + NADPH + H+ (R02291, EC 1.2.1.11). Catalysed by aspartate-semialdehyde dehydrogenase: asd (PspKH34_25580).
Step 3: L-Aspartate 4-semialdehyde <=> (2S,4S)-4-Hydroxy-2,3,4,5-tetrahydrodipicolinate. L-Aspartate 4-semialdehyde + Pyruvate <=> (2S,4S)-4-Hydroxy-2,3,4,5-tetrahydrodipicolinate + H2O (R10147, EC 4.3.3.7). Catalysed by 4-hydroxy-tetrahydrodipicolinate synthase: dapA_1 (PspKH34_04490), dapA_2 (PspKH34_25560).
Step 4: (2S,4S)-4-Hydroxy-2,3,4,5-tetrahydrodipicolinate <=> 2,3,4,5-Tetrahydrodipicolinate. 2,3,4,5-Tetrahydrodipicolinate + NAD+ + H2O <=> (2S,4S)-4-Hydroxy-2,3,4,5-tetrahydrodipicolinate + NADH + H+ (R04198, EC 1.17.1.8). Catalysed by 4-hydroxy-tetrahydrodipicolinate reductase: dapB (PspKH34_13270). Alternatively: 2,3,4,5-Tetrahydrodipicolinate + NADP+ + H2O <=> (2S,4S)-4-Hydroxy-2,3,4,5-tetrahydrodipicolinate + NADPH + H+ (R04199, EC 1.17.1.8). Catalysed by 4-hydroxy-tetrahydrodipicolinate reductase: dapB.
Step 5: 2,3,4,5-Tetrahydrodipicolinate <=> LL-2,6-Diaminoheptanedioate. LL-2,6-Diaminoheptanedioate + 2-Oxoglutarate <=> 2,3,4,5-Tetrahydrodipicolinate + L-Glutamate + H2O (R07613, EC 2.6.1.83). Catalysed by LL-diaminopimelate aminotransferase: PspKH34_34480.
Step 6: LL-2,6-Diaminoheptanedioate <=> meso-2,6-Diaminoheptanedioate (R02735, EC 5.1.1.7). Catalysed by diaminopimelate epimerase: dapF (PspKH34_05180).
Step 7: meso-2,6-Diaminoheptanedioate <=> L-Lysine. meso-2,6-Diaminoheptanedioate <=> L-Lysine + CO2 (R00451, EC 4.1.1.20). Catalysed by diaminopimelate decarboxylase: lysA (PspKH34_12080).

Reaction sequence 7
Step 1: L-Glutamyl-tRNA(Glu) <=> (S)-4-Amino-5-oxopentanoate. L-Glutamyl-tRNA(Glu) + NADPH + H+ <=> (S)-4-Amino-5-oxopentanoate + tRNA(Glu) + NADP+ (R04109, EC 1.2.1.70). Catalysed by glutamyl-tRNA reductase: hemA (PspKH34_08370).
Step 2: (S)-4-Amino-5-oxopentanoate <=> 5-Aminolevulinate. 5-Aminolevulinate <=> (S)-4-Amino-5-oxopentanoate (R02272, EC 5.4.3.8). Catalysed by glutamate-1-semialdehyde 2,1-aminomutase: hemL_1 (PspKH34_07570), hemL_2 (PspKH34_08420), gsaB (PspKH34_32670).
Step 3: 5-Aminolevulinate <=> Porphobilinogen. 2 5-Aminolevulinate <=> Porphobilinogen + 2 H2O (R00036, EC 4.2.1.24). Catalysed by porphobilinogen synthase: hemB (PspKH34_08410).
Step 4: Porphobilinogen <=> Hydroxymethylbilane. 4 Porphobilinogen + H2O <=> Hydroxymethylbilane + 4 Ammonia (R00084, EC 2.5.1.61). Catalysed by hydroxymethylbilane synthase: hemC (PspKH34_08390).
Step 5: Hydroxymethylbilane <=> Uroporphyrinogen III. Hydroxymethylbilane <=> Uroporphyrinogen III + H2O (R03165, EC 4.2.1.75). Catalysed by uroporphyrinogen-III synthase: hemD (PspKH34_08400), yjjA (PspKH34_20460).
Step 6: Uroporphyrinogen III <=> Precorrin 2. 2 S-Adenosyl-L-methionine + Uroporphyrinogen III <=> 2 S-Adenosyl-L-homocysteine + Precorrin 2 (R03194, EC 2.1.1.107). Catalysed by uroporphyrin-III C-methyltransferase: PspKH34_20060, PspKH34_34090.
Step 7: Precorrin 2 <=> Sirohydrochlorin. Precorrin 2 + NAD+ <=> Sirohydrochlorin + NADH + H+ (R03947, EC 1.3.1.76). Catalysed by precorrin-2 dehydrogenase: cysG (PspKH34_34180).
Step 8: Sirohydrochlorin <=> Siroheme. Siroheme + 2 H+ <=> Fe2+ + Sirohydrochlorin (R02864, EC 4.99.1.4). Catalysed by sirohydrochlorin ferrochelatase: sirB (PspKH34_34100).

Reaction sequence 8
Step 1: Phosphoenolpyruvate + D-Erythrose 4-phosphate <=> 2-Dehydro-3-deoxy-D-arabino-heptonate 7-phosphate. Phosphoenolpyruvate + D-Erythrose 4-phosphate + H2O <=> 2-Dehydro-3-deoxy-D-arabino-heptonate 7-phosphate + Orthophosphate (R01826, EC 2.5.1.54). Catalysed by 3-deoxy-7-phosphoheptulonate synthase / chorismate mutase: PspKH34_06910.
Step 2: 2-Dehydro-3-deoxy-D-arabino-heptonate 7-phosphate <=> 3-Dehydroquinate. 2-Dehydro-3-deoxy-D-arabino-heptonate 7-phosphate <=> 3-Dehydroquinate + Orthophosphate (R03083, EC 4.2.3.4). Catalysed by 3-dehydroquinate synthase: aroB (PspKH34_13050).
Step 3: 3-Dehydroquinate <=> 3-Dehydroshikimate. 3-Dehydroquinate <=> 3-Dehydroshikimate + H2O (R03084, EC 4.2.1.10). Catalysed by 3-dehydroquinate dehydratase II: aroQ (PspKH34_11200).
Step 4: 3-Dehydroshikimate <=> Shikimate. Shikimate + NADP+ <=> 3-Dehydroshikimate + NADPH + H+ (R02413, EC 1.1.1.25). Catalysed by shikimate dehydrogenase: aroE (PspKH34_10020).
Step 5: Shikimate <=> Shikimate 3-phosphate. ATP + Shikimate <=> ADP + Shikimate 3-phosphate (R02412, EC 2.7.1.71). Catalysed by shikimate kinase: aroK (PspKH34_14070).
Step 6: Shikimate 3-phosphate <=> 5-O-(1-Carboxyvinyl)-3-phosphoshikimate. Phosphoenolpyruvate + Shikimate 3-phosphate <=> Orthophosphate + 5-O-(1-Carboxyvinyl)-3-phosphoshikimate (R03460, EC 2.5.1.19). Catalysed by 3-phosphoshikimate 1-carboxyvinyltransferase: aroA (PspKH34_13150).
Step 7: 5-O-(1-Carboxyvinyl)-3-phosphoshikimate <=> Chorismate. 5-O-(1-Carboxyvinyl)-3-phosphoshikimate <=> Chorismate + Orthophosphate (R01714, EC 4.2.3.5). Catalysed by chorismate synthase: aroC1 (PspKH34_13040).

Reaction sequence 9
Step 1: Acetyl-CoA + Oxaloacetate <=> Citrate. Citrate + CoA <=> Acetyl-CoA + H2O + Oxaloacetate (R00351, EC 2.3.3.1, 2.3.3.5). Catalysed by citrate synthase: citA (PspKH34_01670); 2-methylcitrate synthase: citZ (PspKH34_07390).
Step 2: Citrate <=> cis-Aconitate. Citrate <=> cis-Aconitate + H2O (R01325, EC 4.2.1.3). Catalysed by aconitate hydratase A / 2-methylisocitrate dehydratase: citB (PspKH34_24580).
Step 3: cis-Aconitate <=> Isocitrate. Isocitrate <=> cis-Aconitate + H2O (R01900, EC 4.2.1.3). Catalysed by aconitate hydratase A / 2-methylisocitrate dehydratase: citB.
Step 4: Isocitrate <=> Glyoxylate. Isocitrate <=> Succinate + Glyoxylate (R00479, EC 4.1.3.1). Catalysed by isocitrate/methylisocitrate lyase: aceA (PspKH34_30620).
Step 5: Acetyl-CoA + Glyoxylate <=> (S)-Malate. (S)-Malate + CoA <=> Acetyl-CoA + H2O + Glyoxylate (R00472, EC 2.3.3.9). Catalysed by malate synthase: glcB (PspKH34_15810).
Step 6: (S)-Malate <=> Oxaloacetate. (S)-Malate + NAD+ <=> Oxaloacetate + NADH + H+ (R00342, EC 1.1.1.37). Catalysed by malate dehydrogenase: mdh (PspKH34_07410).

Reaction sequence 10
Step 1: L-Aspartate <=> 4-Phospho-L-aspartate. Reaction R00480 (yclM, lysC, dapG), as in step 1 of reaction sequence 6.
Step 2: 4-Phospho-L-aspartate <=> L-Aspartate 4-semialdehyde. Reaction R02291 (asd), as in step 2 of reaction sequence 6.
Step 3: L-Aspartate 4-semialdehyde <=> L-Homoserine. L-Homoserine + NAD+ <=> L-Aspartate 4-semialdehyde + NADH + H+ (R01773, EC 1.1.1.3). Catalysed by homoserine dehydrogenase: hom (PspKH34_05110). Alternatively: L-Homoserine + NADP+ <=> L-Aspartate 4-semialdehyde + NADPH + H+ (R01775, EC 1.1.1.3). Catalysed by homoserine dehydrogenase: hom.
Step 4: L-Homoserine <=> O-Phospho-L-homoserine. ATP + L-Homoserine <=> ADP + O-Phospho-L-homoserine (R01771, EC 2.7.1.39). Catalysed by homoserine kinase: thrB (PspKH34_05130).
Step 5: O-Phospho-L-homoserine <=> L-Threonine. O-Phospho-L-homoserine + H2O <=> L-Threonine + Orthophosphate (R01466, EC 4.2.3.1). Catalysed by threonine synthase: thrC (PspKH34_05120).

Reaction sequence 11
Step 1: L-Valine <=> 3-Methyl-2-oxobutanoic acid. Reaction R01214 (PspKH34_08210), as in step 5 of reaction sequence 1.
Step 2: 3-Methyl-2-oxobutanoic acid <=> 2-Dehydropantoate. 5,10-Methylenetetrahydrofolate + 3-Methyl-2-oxobutanoic acid + H2O <=> Tetrahydrofolate + 2-Dehydropantoate (R01226, EC 2.1.2.11). Catalysed by 3-methyl-2-oxobutanoate hydroxymethyltransferase: panB (PspKH34_13330).
Step 3: 2-Dehydropantoate <=> (R)-Pantoate. (R)-Pantoate + NADP+ <=> 2-Dehydropantoate + NADPH + H+ (R02472, EC 1.1.1.169). Catalysed by 2-dehydropantoate 2-reductase: panE (PspKH34_27110), PspKH34_31270.
Step 4: New starting compound: L-Aspartate <=> beta-Alanine. L-Aspartate <=> beta-Alanine + CO2 (R00489, EC 4.1.1.11). Catalysed by aspartate 1-decarboxylase: panD (PspKH34_13350).
Step 5: (R)-Pantoate + beta-Alanine <=> Pantothenate. ATP + (R)-Pantoate + beta-Alanine <=> AMP + Diphosphate + Pantothenate (R02473, EC 6.3.2.1). Catalysed by pantoate--beta-alanine ligase: panC (PspKH34_13340).

Reaction sequence 12
Step 1: 3-Methyl-2-oxobutanoic acid + Acetyl-CoA <=> alpha-Isopropylmalate. alpha-Isopropylmalate + CoA <=> Acetyl-CoA + 3-Methyl-2-oxobutanoic acid + H2O (R01213, EC 2.3.3.13). Catalysed by 2-isopropylmalate synthase: leuA (PspKH34_08260).
Step 2: alpha-Isopropylmalate <=> (2R,3S)-3-Isopropylmalate. alpha-Isopropylmalate <=> 2-Isopropylmaleate + H2O (R03968, EC 4.2.1.33). Catalysed by 3-isopropylmalate/(R)-2-methylmalate dehydratase large subunit: leuC (PspKH34_08280); 3-isopropylmalate/(R)-2-methylmalate dehydratase small subunit: leuD (PspKH34_08290). Then: (2R,3S)-3-Isopropylmalate <=> 2-Isopropylmaleate + H2O (R04001, EC 4.2.1.33). Catalysed by 3-isopropylmalate/(R)-2-methylmalate dehydratase large subunit: leuC; 3-isopropylmalate/(R)-2-methylmalate dehydratase small subunit: leuD.
Step 3: (2R,3S)-3-Isopropylmalate => 4-Methyl-2-oxopentanoate. (2R,3S)-3-Isopropylmalate + NAD+ <=> (2S)-2-Isopropyl-3-oxosuccinate + NADH + H+ (R04426, EC 1.1.1.85). Catalysed by 3-isopropylmalate dehydrogenase: leuB (PspKH34_08270). Then: 4-Methyl-2-oxopentanoate + CO2 <=> (2S)-2-Isopropyl-3-oxosuccinate (R01652). Non-enzymatic.

Reaction sequence 13
Step 1: Dimethylallyl diphosphate + Isopentenyl diphosphate <=> Geranyl diphosphate. Dimethylallyl diphosphate + Isopentenyl diphosphate <=> Diphosphate + Geranyl diphosphate (R01658, EC 2.5.1.1). Catalysed by geranylgeranyl diphosphate synthase, type II: PspKH34_11390.
Step 2: Geranyl diphosphate + Isopentenyl diphosphate <=> trans,trans-Farnesyl diphosphate. Geranyl diphosphate + Isopentenyl diphosphate <=> Diphosphate + trans,trans-Farnesyl diphosphate (R02003, EC 2.5.1.10). Catalysed by geranylgeranyl diphosphate synthase, type II: PspKH34_11390.
Step 3: trans,trans-Farnesyl diphosphate + Isopentenyl diphosphate <=> Geranylgeranyl diphosphate. trans,trans-Farnesyl diphosphate + Isopentenyl diphosphate <=> Diphosphate + Geranylgeranyl diphosphate (R02061, EC 2.5.1.29). Catalysed by geranylgeranyl diphosphate synthase, type II: PspKH34_11390.

Reaction sequence 14
Step 1: L-Serine <=> O-Acetyl-L-serine. L-Serine + Acetyl-CoA <=> O-Acetyl-L-serine + CoA (R00586, EC 2.3.1.30). Catalysed by serine O-acetyltransferase: cysE (PspKH34_00870).
Step 2: O-Acetyl-L-serine + Hydrogen sulfide <=> L-Cysteine. O-Acetyl-L-serine + Hydrogen sulfide <=> L-Cysteine + Acetate (R00897, EC 2.5.1.47). Catalysed by cysteine synthase: cysK_1 (PspKH34_00680), cysK_2 (PspKH34_15760).

Reaction sequence 15 (genes listed for only part of it)
Step 1: L-Glutamate <=> L-Glutamyl-tRNA(Glu). Reaction R05578. No gene is listed for this step.
Step 2: L-Glutamyl-tRNA(Glu) <=> (S)-4-Amino-5-oxopentanoate. Reaction R04109 (hemA), as in step 1 of reaction sequence 7.
Step 3: (S)-4-Amino-5-oxopentanoate <=> 5-Aminolevulinate. Reaction R02272 (hemL_1, hemL_2, gsaB), as in step 2 of reaction sequence 7.
Step 4: 5-Aminolevulinate <=> Porphobilinogen. Reaction R00036 (hemB), as in step 3 of reaction sequence 7.
Step 5: Porphobilinogen <=> Hydroxymethylbilane. Reaction R00084 (hemC), as in step 4 of reaction sequence 7.
Step 6: Hydroxymethylbilane <=> Uroporphyrinogen III. Reaction R03165 (hemD, yjjA), as in step 5 of reaction sequence 7.
Step 7: Uroporphyrinogen III <=> Coproporphyrinogen III. Uroporphyrinogen III <=> Coproporphyrinogen III + 4 CO2 (R03197, EC 4.1.1.37). Catalysed by uroporphyrinogen decarboxylase: hemE (PspKH34_30770).

Name of this pathway: Biosynthesis of secondary metabolites - Parageobacillus sp. KH3-4
KEGG pathway parg01110
Class: Pathway map
